L-lysine biosynthesis I in an organism or community that the file does not name
Subsystem of Cecum.out.p_ctg.gfa.seq.fa.len.linear.fa.bin.852 (ParkinsonLab/ChickenGIT_modeling), a genome-scale metabolic model of an organism or community that the file does not name. It holds 8 reactions and 5 genes.

1. ATP:L-aspartate 4-phosphotransferase (rxn00337_c0), EC 2.7.2.4
   ATP + L-Aspartate <=> ADP + 4-Phospho-L-aspartate  (cytosol)

2. L-Aspartate-4-semialdehyde:NADP+ oxidoreductase (phosphorylating) (rxn01643_c0), EC 1.2.1.11
   Phosphate + NADP + L-Aspartate4-semialdehyde <=> H+ + NADPH + 4-Phospho-L-aspartate  (cytosol)
   Genes: sequence_4_292201_291188

3. L-Aspartate-4-semialdehyde hydro-lyase (adding pyruvate and cyclizing) (rxn01644_c0), EC 4.3.3.7, 4.2.1.52
   Pyruvate + L-Aspartate4-semialdehyde => H2O + H+ + (2S,4S)-4-Hydroxy-2,3,4,5-tetrahydrodipicolinate  (cytosol)
   Genes: sequence_4_290989_290120

4. 2,3,4,5-Tetrahydrodipicolinate:NAD+ oxidoreductase (rxn02928_c0), EC 1.17.1.8, 1.3.1.26
   H+ + NADH + (2S,4S)-4-Hydroxy-2,3,4,5-tetrahydrodipicolinate => H2O + NAD + tetrahydrodipicolinate  (cytosol)
   Genes: sequence_4_289991_289245

5. 2,3,4,5-Tetrahydrodipicolinate:NADP+ oxidoreductase (rxn02929_c0), EC 1.17.1.8, 1.3.1.26
   H+ + NADPH + (2S,4S)-4-Hydroxy-2,3,4,5-tetrahydrodipicolinate => H2O + NADP + tetrahydrodipicolinate  (cytosol)
   Genes: sequence_4_289991_289245

6. LL-2,6-Diaminoheptanedioate 2-epimerase (rxn01974_c0), EC 5.1.1.7
   LL-2,6-Diaminopimelate <=> meso-2,6-Diaminopimelate  (cytosol)
   Genes: sequence_2_616981_617823

7. meso-2,6-diaminoheptanedioate carboxy-lyase (L-lysine-forming) (rxn00313_c0), EC 4.1.1.20
   H+ + meso-2,6-Diaminopimelate => CO2 + L-Lysine  (cytosol)

8. N-Succinyl-L-2,6-diaminoheptanedioate:2-oxoglutarate amino-transferase (rxn03087_c0), EC 2.6.1.17
   2-Oxoglutarate + N-Succinyl-L-2,6-diaminopimelate <=> L-Glutamate + N-Succinyl-L-2-amino-6-oxopimelate  (cytosol)
   Genes: sequence_2_547712_548848